One subsystem of EMBL GEMs Bacillus timonensis MM10403188, a genome-scale metabolic model of Bacillus timonensis MM10403188: 3 reactions.
The model file names no subsystems; reactions are grouped by the subsystem or pathway that their identifiers have in BiGG, VMH, KEGG or MetaCyc, so a group may be only a fragment of its pathway.

reaction | equation | compartment | EC | gene rule | PMID
Fatty acid oxidation (n-C16:0) | ATP + 8 CoA + 7 FAD + 7 H2O + Hexadecanoate (n-C16:0) + 7 NAD+ → 8 Acetyl-CoA + AMP + 7 FADH2 + 7 H+ + 7 NADH + Diphosphate | cytosol | - | - | -
Fatty acid oxidation (octadecanoate) | ATP + 9 CoA + 8 FAD + 8 H2O + 8 NAD+ + Octadecanoate (n-C18:0) → 9 Acetyl-CoA + AMP + 8 FADH2 + 8 H+ + 8 NADH + Diphosphate | cytosol | - | - | -
Fatty acid synthase  n C181 | 4 H+ + Hexadecanoate (n-C16:0) + Malonyl-CoA + 3 NADPH + O2 → CO2 + CoA + 3 H2O + 3 NADP+ + Octadecenoate (n-C18:1) | cytosol | - | - | -

Subsystem: Fatty Acid Metabolism